Microbial metabolism in diverse environments - Oceanimonas pelagia (part 2 of 2)
KEGG pathway ope01120
Organism: Oceanimonas pelagia (Prokaryotes > Bacteria > other Gammaproteobacteria > Oceanimonas)
Projected from a reference pathway through KEGG orthologs, so not all of it need apply to this organism.

Further reactions
Pyruvate + Succinate semialdehyde <=> 2,4-Dihydroxyhept-2-enedioate. Succinate semialdehyde + Pyruvate <=> 2,4-Dihydroxyhept-2-enedioate (R01647, EC 4.1.2.52). Catalysed by 4-hydroxy-2-oxoheptanedioate aldolase: PU634_12730.
Succinate semialdehyde <=> Succinate. Succinate semialdehyde + NAD+ + H2O <=> Succinate + NADH + H+ (R00713, EC 1.2.1.16). Catalysed by succinate-semialdehyde dehydrogenase / glutarate-semialdehyde dehydrogenase: PU634_01070, PU634_02505, PU634_12140.
Succinate semialdehyde <=> Succinate. Succinate semialdehyde + NADP+ + H2O <=> Succinate + NADPH + H+ (R00714, EC 1.2.1.16, 1.2.1.79). Catalysed by succinate-semialdehyde dehydrogenase / glutarate-semialdehyde dehydrogenase: PU634_01070, PU634_02505, PU634_12140.
4-Methylcatechol <=> 3-Methyl-cis,cis-hexadienedioate. 4-Methylcatechol + Oxygen <=> 3-Methyl-cis,cis-hexadienedioate (R05299, EC 1.13.11.1). Catalysed by catechol 1,2-dioxygenase: catA.
3-Methyl-cis,cis-hexadienedioate <=> 3-Methylmuconolactone (R09229, EC 5.5.1.1). Catalysed by muconate cycloisomerase: PU634_15400.
L-Glutamate <=> L-Glutamine. 2 L-Glutamate + NADP+ <=> L-Glutamine + 2-Oxoglutarate + NADPH + H+ (R00114, EC 1.4.1.13). Catalysed by glutamate synthase (NADPH) large chain: gltB; glutamate synthase (NADPH) small chain: PU634_14120.
L-Glutamate <=> 2-Oxoglutarate. L-Glutamate + NAD+ + H2O <=> 2-Oxoglutarate + Ammonia + NADH + H+ (R00243, EC 1.4.1.2). Catalysed by glutamate dehydrogenase: PU634_07115.
2-Oxoglutarate <=> Succinyl-CoA. 2-Oxoglutarate + CoA + NAD+ <=> Succinyl-CoA + CO2 + NADH + H+ (R08549, EC 1.2.1.105). Catalysed by 2-oxoglutarate dehydrogenase E1 component: sucA (PU634_08345); dihydrolipoyl dehydrogenase: lpdA; 2-oxoglutarate dehydrogenase E2 component (dihydrolipoamide succinyltransferase): odhB (PU634_08340).
4-Aminobutanoate <=> Succinate semialdehyde. 4-Aminobutanoate + 2-Oxoglutarate <=> Succinate semialdehyde + L-Glutamate (R01648, EC 2.6.1.19). Catalysed by 4-aminobutyrate aminotransferase / (S)-3-amino-2-methylpropionate transaminase / 5-aminovalerate transaminase: gabT.
L-Glutamate <=> L-Glutamyl-tRNA(Glu). tRNA(Glu) + L-Glutamate + ATP <=> L-Glutamyl-tRNA(Glu) + Diphosphate + AMP (R05578, EC 6.1.1.17). Catalysed by glutamyl-tRNA synthetase: gltX (PU634_12225).
L-Glutamyl-tRNA(Glu) <=> (S)-4-Amino-5-oxopentanoate. L-Glutamyl-tRNA(Glu) + NADPH + H+ <=> (S)-4-Amino-5-oxopentanoate + tRNA(Glu) + NADP+ (R04109, EC 1.2.1.70). Catalysed by glutamyl-tRNA reductase: hemA (PU634_11295).
(S)-4-Amino-5-oxopentanoate <=> 5-Aminolevulinate. 5-Aminolevulinate <=> (S)-4-Amino-5-oxopentanoate (R02272, EC 5.4.3.8). Catalysed by glutamate-1-semialdehyde 2,1-aminomutase: hemL (PU634_14170).
5-Aminolevulinate <=> Porphobilinogen. 2 5-Aminolevulinate <=> Porphobilinogen + 2 H2O (R00036, EC 4.2.1.24). Catalysed by porphobilinogen synthase: hemB (PU634_00070).
Porphobilinogen <=> Hydroxymethylbilane. 4 Porphobilinogen + H2O <=> Hydroxymethylbilane + 4 Ammonia (R00084, EC 2.5.1.61). Catalysed by hydroxymethylbilane synthase: hemC (PU634_16060).
Hydroxymethylbilane <=> Uroporphyrinogen III. Hydroxymethylbilane <=> Uroporphyrinogen III + H2O (R03165, EC 4.2.1.75). Catalysed by uroporphyrinogen-III synthase: PU634_16055.
Uroporphyrinogen III <=> Precorrin 2. 2 S-Adenosyl-L-methionine + Uroporphyrinogen III <=> 2 S-Adenosyl-L-homocysteine + Precorrin 2 (R03194, EC 2.1.1.107). Catalysed by uroporphyrin-III C-methyltransferase / precorrin-2 dehydrogenase / sirohydrochlorin ferrochelatase: cysG (PU634_14275); uroporphyrin-III C-methyltransferase: PU634_16050.
Precorrin 2 <=> Sirohydrochlorin. Precorrin 2 + NAD+ <=> Sirohydrochlorin + NADH + H+ (R03947, EC 1.3.1.76). Catalysed by uroporphyrin-III C-methyltransferase / precorrin-2 dehydrogenase / sirohydrochlorin ferrochelatase: cysG.
Isocitrate <=> Glyoxylate. Isocitrate <=> Succinate + Glyoxylate (R00479, EC 4.1.3.1). Catalysed by isocitrate/methylisocitrate lyase: PU634_11090.
Isocitrate <=> 2-Oxoglutarate. Isocitrate + NAD+ <=> 2-Oxoglutarate + CO2 + NADH + H+ (R00709, EC 1.1.1.41). Catalysed by isocitrate dehydrogenase (NAD+): PU634_03435.
3-Phospho-D-glycerate <=> 3-Phosphonooxypyruvate. 3-Phospho-D-glycerate + NAD+ <=> 3-Phosphonooxypyruvate + NADH + H+ (R01513, EC 1.1.1.95). Catalysed by D-3-phosphoglycerate dehydrogenase / 2-oxoglutarate reductase: serA (PU634_03995).
D-Ribose 5-phosphate <=> 5-Phospho-alpha-D-ribose 1-diphosphate. ATP + D-Ribose 5-phosphate <=> AMP + 5-Phospho-alpha-D-ribose 1-diphosphate (R01049, EC 2.7.6.1). Catalysed by ribose-phosphate pyrophosphokinase: PU634_11310, PU634_16825.
Glutaconyl-1-CoA <=> Crotonoyl-CoA. Glutaconyl-1-CoA <=> Crotonoyl-CoA + CO2 (R03028, EC 1.3.8.6, 7.2.4.5). Catalysed by carboxybiotin decarboxylase: PU634_01935.
L-Serine <=> O-Acetyl-L-serine. L-Serine + Acetyl-CoA <=> O-Acetyl-L-serine + CoA (R00586, EC 2.3.1.30). Catalysed by serine O-acetyltransferase: cysE (PU634_14680).
Hydrogen sulfide + O-Acetyl-L-serine <=> Acetate + L-Cysteine. O-Acetyl-L-serine + Hydrogen sulfide <=> L-Cysteine + Acetate (R00897, EC 2.5.1.47). Catalysed by cysteine synthase: cysK (PU634_03035), PU634_09335.
L-Serine <=> 5,10-Methylenetetrahydromethanopterin. L-Serine + 5,6,7,8-Tetrahydromethanopterin <=> 5,10-Methylenetetrahydromethanopterin + Glycine + H2O (R09099, EC 2.1.2.1). Catalysed by glycine hydroxymethyltransferase: PU634_04760, PU634_11800.
2-Phospho-D-glycerate <=> 3-Phospho-D-glycerate (R01518, EC 5.4.2.12). Catalysed by 2,3-bisphosphoglycerate-independent phosphoglycerate mutase: gpmM (PU634_15010).
alpha-D-Glucose 6-phosphate <=> beta-D-Fructose 6-phosphate (R02740, EC 5.3.1.9). Catalysed by glucose-6-phosphate isomerase: pgi.
Toluate <=> cis-1,2-Dihydroxy-4-methylcyclohexa-3,5-diene-1-carboxylate. Toluate + Oxygen + NADPH + H+ <=> cis-1,2-Dihydroxy-4-methylcyclohexa-3,5-diene-1-carboxylate + NADP+ (R05291, EC 1.14.12.-). Catalysed by benzoate/toluate 1,2-dioxygenase subunit alpha: PU634_15415; benzoate/toluate 1,2-dioxygenase subunit beta: benB; benzoate/toluate 1,2-dioxygenase reductase component: benC.
cis-1,2-Dihydroxy-4-methylcyclohexa-3,5-diene-1-carboxylate <=> 4-Methylcatechol. cis-1,2-Dihydroxy-4-methylcyclohexa-3,5-diene-1-carboxylate + NADP+ <=> 4-Methylcatechol + CO2 + NADPH + H+ (R05293, EC 1.3.1.67). Catalysed by dihydroxycyclohexadiene carboxylate dehydrogenase: benD.
Homogentisate <=> 4-Maleylacetoacetate. Homogentisate + Oxygen <=> 4-Maleylacetoacetate (R02519, EC 1.13.11.5). Catalysed by homogentisate 1,2-dioxygenase: PU634_02075.
4-Maleylacetoacetate <=> 4-Fumarylacetoacetate (R03181, EC 5.2.1.2). Catalysed by maleylacetoacetate isomerase: maiA (PU634_05900).
4-Hydroxybenzoate <=> Phenol. 4-Hydroxybenzoate <=> Phenol + CO2 (R01238, EC 4.1.1.61). Catalysed by flavin prenyltransferase: PU634_14255.
Formate <=> CO2. Formate + NAD+ <=> H+ + CO2 + NADH (R00519, EC 1.17.1.9). Catalysed by formate dehydrogenase major subunit: fdhF (PU634_04435); formate dehydrogenase iron-sulfur subunit: PU634_04430; formate dehydrogenase subunit gamma: PU634_04425.
Benzoate <=> (1R,6S)-1,6-Dihydroxycyclohexa-2,4-diene-1-carboxylate. Benzoate + NADPH + H+ + Oxygen <=> (1R,6S)-1,6-Dihydroxycyclohexa-2,4-diene-1-carboxylate + NADP+ (R05622, EC 1.14.12.10). Catalysed by benzoate/toluate 1,2-dioxygenase subunit alpha: PU634_15415; benzoate/toluate 1,2-dioxygenase subunit beta: benB; benzoate/toluate 1,2-dioxygenase reductase component: benC.
Formaldehyde <=> Formate. Formaldehyde + NAD+ + H2O <=> Formate + NADH + H+ (R00604, EC 1.2.1.46). Catalysed by glutathione-independent formaldehyde dehydrogenase: fdhA (PU634_04420).
S-(Hydroxymethyl)glutathione <=> S-Formylglutathione. S-(Hydroxymethyl)glutathione + NAD+ <=> S-Formylglutathione + NADH + H+ (R06983, EC 1.1.1.284). Catalysed by S-(hydroxymethyl)glutathione dehydrogenase / alcohol dehydrogenase: PU634_02125.
S-Formylglutathione <=> Formate. S-Formylglutathione + H2O <=> Formate + Glutathione (R00527, EC 3.1.2.12). Catalysed by S-formylglutathione hydrolase: fghA (PU634_02130).
L-Aspartate 4-semialdehyde <=> (2S,4S)-4-Hydroxy-2,3,4,5-tetrahydrodipicolinate. L-Aspartate 4-semialdehyde + Pyruvate <=> (2S,4S)-4-Hydroxy-2,3,4,5-tetrahydrodipicolinate + H2O (R10147, EC 4.3.3.7). Catalysed by 4-hydroxy-tetrahydrodipicolinate synthase: PU634_04715, PU634_12115, dapA (PU634_13445).
5-Hydroxyectoine <=> (2S,3S)-2-Acetamido-3-hydroxy-4-aminobutyrate. 5-Hydroxyectoine + H2O <=> (2S,3S)-2-Acetamido-3-hydroxy-4-aminobutyrate (R13638, EC 3.5.4.44). Catalysed by ectoine hydrolase: PU634_13380.
3-Hydroxypimeloyl-CoA <=> 3-Oxopimeloyl-CoA. 3-Hydroxypimeloyl-CoA + NAD+ <=> 3-Oxopimeloyl-CoA + NADH + H+ (R05305, EC 1.1.1.35). Catalysed by 3-hydroxyacyl-CoA dehydrogenase / enoyl-CoA hydratase / 3-hydroxybutyryl-CoA epimerase: fadJ; 3-hydroxyacyl-CoA dehydrogenase / enoyl-CoA hydratase / 3-hydroxybutyryl-CoA epimerase / enoyl-CoA isomerase: fadB.
3-Oxopimeloyl-CoA <=> Glutaryl-CoA. 3-Oxopimeloyl-CoA + CoA <=> Glutaryl-CoA + Acetyl-CoA (R05586, EC 2.3.1.16). Catalysed by acetyl-CoA acyltransferase: fadI, fadA.
Xanthine <=> Urate. Xanthine + NAD+ + H2O <=> Urate + NADH + H+ (R02103, EC 1.17.1.4). Catalysed by xanthine dehydrogenase small subunit: xdhA (PU634_00970); xanthine dehydrogenase large subunit: xdhB (PU634_00975).
5-Hydroxyisourate <=> 5-Hydroxy-2-oxo-4-ureido-2,5-dihydro-1H-imidazole-5-carboxylate. 5-Hydroxyisourate + H2O <=> 5-Hydroxy-2-oxo-4-ureido-2,5-dihydro-1H-imidazole-5-carboxylate (R06601, EC 3.5.2.17). Catalysed by 5-hydroxyisourate hydrolase: uraH (PU634_01095), uraH (PU634_12935).
(S)-Allantoin <=> Allantoate. (S)-Allantoin + H2O <=> Allantoate (R02425, EC 3.5.2.5). Catalysed by allantoinase: puuE (PU634_01100).
Urea <=> HCO3- + Ammonia. Urea + 2 H2O <=> HCO3- + 2 Ammonia (R13420, EC 3.5.1.5). Catalysed by urease subunit alpha: ureC (PU634_05785); urease subunit beta: PU634_05780; urease subunit gamma: PU634_05775.
Ammonia <=> L-Glutamine. ATP + L-Glutamate + Ammonia <=> ADP + Orthophosphate + L-Glutamine (R00253, EC 6.3.1.2). Catalysed by glutamine synthetase: PU634_00585, PU634_09175, PU634_09180, glnA (PU634_16285).
(S)-Ureidoglycine <=> (S)-Ureidoglycolate. (S)-Ureidoglycine + H2O <=> (S)-Ureidoglycolate + Ammonia (R05554, EC 3.5.3.26). Catalysed by (S)-ureidoglycine aminohydrolase: PU634_14920.
(S)-Allantoin <=> (R)(-)-Allantoin (R03925, EC 5.1.99.3). Catalysed by allantoin racemase: PU634_14960.
Acrylic acid <=> Propenoyl-CoA. Acetyl-CoA + Acrylic acid <=> Acetate + Propenoyl-CoA (R05509, EC 2.8.3.12). Catalysed by glutaconate CoA-transferase, subunit A: PU634_15385; glutaconate CoA-transferase, subunit B: PU634_15380.
3'-Phosphoadenylyl sulfate <=> Adenylyl sulfate. 3'-Phosphoadenylyl sulfate + H2O <=> Adenylyl sulfate + Orthophosphate (R00508, EC 3.1.3.7). Catalysed by 3'(2'), 5'-bisphosphate nucleotidase: cysQ (PU634_02135), cysQ (PU634_08840), cysQ (PU634_16995).
O-Succinyl-L-homoserine + Hydrogen sulfide <=> L-Homocysteine + Succinate (R01288, EC 2.5.1.48). Catalysed by cystathionine gamma-synthase: metB (PU634_17005).
Thiosulfate <=> Sulfite. Thiosulfate + Cyanide ion <=> Sulfite + Thiocyanate (R01931, EC 2.8.1.1). Catalysed by thiosulfate/3-mercaptopyruvate sulfurtransferase: PU634_15090; thiosulfate sulfurtransferase: glpE (PU634_14780); thiosulfate sulfurtransferase: PU634_09285.
D-Glucose 1-phosphate <=> UDP-glucose. UTP + D-Glucose 1-phosphate <=> Diphosphate + UDP-glucose (R00289, EC 2.7.7.9). Catalysed by UTP--glucose-1-phosphate uridylyltransferase: galU (PU634_09820).
O-Phospho-L-serine <=> L-Serine. O-Phospho-L-serine + H2O <=> L-Serine + Orthophosphate (R00582, EC 3.1.3.3). Catalysed by phosphoserine phosphatase: serB (PU634_12850).
(R)-Lactate <=> Pyruvate. (R)-Lactate + NAD+ <=> Pyruvate + NADH + H+ (R00704, EC 1.1.1.28). Catalysed by D-lactate dehydrogenase: PU634_00625.
Ethanol <=> Acetaldehyde. Ethanol + NAD+ <=> Acetaldehyde + NADH + H+ (R00754, EC 1.1.1.1). Catalysed by alcohol dehydrogenase: PU634_07720; S-(hydroxymethyl)glutathione dehydrogenase / alcohol dehydrogenase: PU634_02125; alcohol dehydrogenase: yiaY (PU634_05665).
D-Fructose 1-phosphate <=> Glycerone phosphate. D-Fructose 1-phosphate <=> Glycerone phosphate + D-Glyceraldehyde (R02568, EC 4.1.2.13). Catalysed by fructose-bisphosphate aldolase, class II: fbaA.
D-Glucose 1-phosphate <=> alpha-D-Glucose 6-phosphate (R00959, EC 5.4.2.2). Catalysed by phosphoglucomutase: pgm (PU634_06300).
Butanoyl-CoA <=> Crotonoyl-CoA. Butanoyl-CoA + NAD+ <=> Crotonoyl-CoA + NADH + H+ (R01171, EC 1.3.1.44). Catalysed by enoyl-[acyl-carrier protein] reductase / trans-2-enoyl-CoA reductase (NAD+): PU634_10855.
Benzoyl phosphate <=> Benzoate. Benzoyl phosphate + H2O <=> Benzoate + Orthophosphate (R01421, EC 3.6.1.7). Catalysed by acylphosphatase: yccX (PU634_07940).
Pyridoxamine <=> Pyridoxal. Pyridoxamine + H2O + Oxygen <=> Pyridoxal + Ammonia + Hydrogen peroxide (R01710, EC 1.4.3.5). Catalysed by pyridoxamine 5'-phosphate oxidase: pdxH (PU634_09985), pdxH (PU634_12080).
Pyridoxine <=> Pyridoxal. Pyridoxine + Oxygen <=> Pyridoxal + Hydrogen peroxide (R01711, EC 1.4.3.5). Catalysed by pyridoxamine 5'-phosphate oxidase: pdxH.
L-Homoserine <=> O-Phospho-L-homoserine. ATP + L-Homoserine <=> ADP + O-Phospho-L-homoserine (R01771, EC 2.7.1.39). Catalysed by homoserine kinase: thrB (PU634_09960).
O-Phospho-L-homoserine <=> L-Threonine. O-Phospho-L-homoserine + H2O <=> L-Threonine + Orthophosphate (R01466, EC 4.2.3.1). Catalysed by threonine synthase: thrC (PU634_09955).
L-Homoserine <=> L-Aspartate 4-semialdehyde. L-Homoserine + NAD+ <=> L-Aspartate 4-semialdehyde + NADH + H+ (R01773, EC 1.1.1.3). Catalysed by bifunctional aspartokinase / homoserine dehydrogenase 1: thrA; bifunctional aspartokinase / homoserine dehydrogenase 2: metL.
L-Homoserine <=> L-Aspartate 4-semialdehyde. L-Homoserine + NADP+ <=> L-Aspartate 4-semialdehyde + NADPH + H+ (R01775, EC 1.1.1.3). Catalysed by bifunctional aspartokinase / homoserine dehydrogenase 1: thrA; bifunctional aspartokinase / homoserine dehydrogenase 2: metL.
L-Homoserine <=> O-Succinyl-L-homoserine. Succinyl-CoA + L-Homoserine <=> CoA + O-Succinyl-L-homoserine (R01777, EC 2.3.1.46). Catalysed by homoserine O-succinyltransferase/O-acetyltransferase: metA (PU634_14010).
(S)-Lactaldehyde <=> (S)-Lactate. (S)-Lactaldehyde + NAD+ + H2O <=> (S)-Lactate + NADH + H+ (R01446, EC 1.2.1.22). Catalysed by lactaldehyde dehydrogenase / glycolaldehyde dehydrogenase: aldA.
L-Rhamnonate <=> 2-Dehydro-3-deoxy-L-rhamnonate. L-Rhamnonate <=> 2-Dehydro-3-deoxy-L-rhamnonate + H2O (R03774, EC 4.2.1.90). Catalysed by L-rhamnonate dehydratase: PU634_01140.
Trimethylamine N-oxide <=> Trimethylamine. Trimethylamine + 2 Ferricytochrome c + H2O <=> Trimethylamine N-oxide + 2 Ferrocytochrome c + 2 H+ (R02560, EC 1.7.2.3). Catalysed by trimethylamine-N-oxide reductase (cytochrome c): torA (PU634_05755).
N-Succinyl-LL-2,6-diaminoheptanedioate <=> LL-2,6-Diaminoheptanedioate. N-Succinyl-LL-2,6-diaminoheptanedioate + H2O <=> Succinate + LL-2,6-Diaminoheptanedioate (R02734, EC 3.5.1.18). Catalysed by succinyl-diaminopimelate desuccinylase: dapE (PU634_05545).
LL-2,6-Diaminoheptanedioate <=> meso-2,6-Diaminoheptanedioate (R02735, EC 5.1.1.7). Catalysed by diaminopimelate epimerase: dapF (PU634_16085).
meso-2,6-Diaminoheptanedioate <=> L-Lysine. meso-2,6-Diaminoheptanedioate <=> L-Lysine + CO2 (R00451, EC 4.1.1.20). Catalysed by diaminopimelate decarboxylase: PU634_12755, lysA (PU634_16080).
D-Fructose <=> D-Fructose 1-phosphate. Protein N(pi)-phospho-L-histidine + D-Fructose <=> Protein histidine + D-Fructose 1-phosphate (R03232, EC 2.7.1.202). Catalysed by fructose PTS system EIIBC or EIIC component: PU634_08955.
3-Hydroxy-3-(4-methylpent-3-en-1-yl)glutaryl-CoA <=> 7-Methyl-3-oxo-6-octenoyl-CoA. 3-Hydroxy-3-(4-methylpent-3-en-1-yl)glutaryl-CoA <=> 7-Methyl-3-oxo-6-octenoyl-CoA + Acetate (R08090, EC 4.1.3.4). Catalysed by hydroxymethylglutaryl-CoA lyase: PU634_01700.
7-Methyl-3-oxo-6-octenoyl-CoA <=> 5-Methylhex-4-enoyl-CoA + Acetyl-CoA. 7-Methyl-3-oxo-6-octenoyl-CoA + CoA <=> 5-Methylhex-4-enoyl-CoA + Acetyl-CoA (R08091, EC 2.3.1.16). Catalysed by acetyl-CoA acyltransferase: fadI, fadA.
(2E)-5-Methylhexa-2,4-dienoyl-CoA <=> 3-Hydroxy-5-methylhex-4-enoyl-CoA. (2E)-5-Methylhexa-2,4-dienoyl-CoA + H2O <=> 3-Hydroxy-5-methylhex-4-enoyl-CoA (R08093, EC 4.2.1.17). Catalysed by 3-hydroxyacyl-CoA dehydrogenase / enoyl-CoA hydratase / 3-hydroxybutyryl-CoA epimerase: fadJ; 3-hydroxyacyl-CoA dehydrogenase / enoyl-CoA hydratase / 3-hydroxybutyryl-CoA epimerase / enoyl-CoA isomerase: fadB.
3-Hydroxy-5-methylhex-4-enoyl-CoA <=> 5-Methyl-3-oxo-4-hexenoyl-CoA. 3-Hydroxy-5-methylhex-4-enoyl-CoA + NAD+ <=> 5-Methyl-3-oxo-4-hexenoyl-CoA + NADH + H+ (R08094, EC 1.1.1.35). Catalysed by 3-hydroxyacyl-CoA dehydrogenase / enoyl-CoA hydratase / 3-hydroxybutyryl-CoA epimerase: fadJ; 3-hydroxyacyl-CoA dehydrogenase / enoyl-CoA hydratase / 3-hydroxybutyryl-CoA epimerase / enoyl-CoA isomerase: fadB.
5-Methyl-3-oxo-4-hexenoyl-CoA <=> 3-Methylcrotonyl-CoA. 5-Methyl-3-oxo-4-hexenoyl-CoA + CoA <=> 3-Methylcrotonyl-CoA + Acetyl-CoA (R08095, EC 2.3.1.16). Catalysed by acetyl-CoA acyltransferase: fadI, fadA.
O-Phospho-L-serine <=> 3-Phosphonooxypyruvate. O-Phospho-L-serine + 2-Oxoglutarate <=> 3-Phosphonooxypyruvate + L-Glutamate (R04173, EC 2.6.1.52). Catalysed by phosphoserine aminotransferase: serC (PU634_06185).
2,3,4,5-Tetrahydrodipicolinate <=> (2S,4S)-4-Hydroxy-2,3,4,5-tetrahydrodipicolinate. 2,3,4,5-Tetrahydrodipicolinate + NAD+ + H2O <=> (2S,4S)-4-Hydroxy-2,3,4,5-tetrahydrodipicolinate + NADH + H+ (R04198, EC 1.17.1.8). Catalysed by 4-hydroxy-tetrahydrodipicolinate reductase: dapB (PU634_09435).
2,3,4,5-Tetrahydrodipicolinate <=> (2S,4S)-4-Hydroxy-2,3,4,5-tetrahydrodipicolinate. 2,3,4,5-Tetrahydrodipicolinate + NADP+ + H2O <=> (2S,4S)-4-Hydroxy-2,3,4,5-tetrahydrodipicolinate + NADPH + H+ (R04199, EC 1.17.1.8). Catalysed by 4-hydroxy-tetrahydrodipicolinate reductase: dapB.
3-Chloro-cis,cis-muconate <=> Protoanemonin. 3-Chloro-cis,cis-muconate <=> Protoanemonin + Hydrochloric acid + CO2 (R05390, EC 5.5.1.1). Catalysed by muconate cycloisomerase: PU634_15400.
Protoanemonin <=> cis-Acetylacrylate. Protoanemonin + H2O <=> cis-Acetylacrylate (R05510, EC 3.1.1.45). Catalysed by carboxymethylenebutenolidase: PU634_07970.
2,3,4,5-Tetrahydrodipicolinate <=> N-Succinyl-2-L-amino-6-oxoheptanedioate. Succinyl-CoA + 2,3,4,5-Tetrahydrodipicolinate + H2O <=> CoA + N-Succinyl-2-L-amino-6-oxoheptanedioate (R04365, EC 2.3.1.117). Catalysed by 2,3,4,5-tetrahydropyridine-2,6-dicarboxylate N-succinyltransferase: dapD (PU634_03535).
N-Succinyl-LL-2,6-diaminoheptanedioate <=> N-Succinyl-2-L-amino-6-oxoheptanedioate. N-Succinyl-LL-2,6-diaminoheptanedioate + 2-Oxoglutarate <=> N-Succinyl-2-L-amino-6-oxoheptanedioate + L-Glutamate (R04475, EC 2.6.1.17). Catalysed by acetylornithine/N-succinyldiaminopimelate aminotransferase: PU634_02410.
cis-4-Carboxymethylenebut-2-en-4-olide <=> 2-Maleylacetate. cis-4-Carboxymethylenebut-2-en-4-olide + H2O <=> 2-Maleylacetate (R03893, EC 3.1.1.45). Catalysed by carboxymethylenebutenolidase: PU634_07970.
Chloroacetaldehyde <=> Chloroacetic acid. Chloroacetaldehyde + NAD+ + H2O <=> Chloroacetic acid + NADH + H+ (R05286, EC 1.2.1.3). Catalysed by aldehyde dehydrogenase (NAD+): PU634_04600, PU634_12310.
4-Methylmuconolactone <=> 3-Methyl-cis,cis-hexadienedioate (R05300, EC 5.5.1.1). Catalysed by muconate cycloisomerase: PU634_15400.
trans-3-Chloro-2-propene-1-ol <=> trans-3-Chloroallyl aldehyde. trans-3-Chloro-2-propene-1-ol + NAD+ <=> trans-3-Chloroallyl aldehyde + NADH + H+ (R05233, EC 1.1.1.1). Catalysed by alcohol dehydrogenase: PU634_07720; S-(hydroxymethyl)glutathione dehydrogenase / alcohol dehydrogenase: PU634_02125; alcohol dehydrogenase: yiaY.
trans-3-Chloroallyl aldehyde <=> trans-3-Chloroacrylic acid. trans-3-Chloroallyl aldehyde + H2O <=> trans-3-Chloroacrylic acid + 2 H+ (R05237, EC 1.2.1.3). Catalysed by aldehyde dehydrogenase (NAD+): PU634_04600, PU634_12310.
cis-3-Chloro-2-propene-1-ol <=> cis-3-Chloroallyl aldehyde. cis-3-Chloro-2-propene-1-ol + NAD+ <=> cis-3-Chloroallyl aldehyde + NADH + H+ (R05234, EC 1.1.1.1). Catalysed by alcohol dehydrogenase: PU634_07720; S-(hydroxymethyl)glutathione dehydrogenase / alcohol dehydrogenase: PU634_02125; alcohol dehydrogenase: yiaY.
cis-3-Chloroallyl aldehyde <=> cis-3-Chloroacrylic acid. cis-3-Chloroallyl aldehyde + H2O <=> cis-3-Chloroacrylic acid + 2 H+ (R05238, EC 1.2.1.3). Catalysed by aldehyde dehydrogenase (NAD+): PU634_04600, PU634_12310.
Benzoylacetyl-CoA <=> Benzoyl-CoA. Benzoylacetyl-CoA + CoA <=> Benzoyl-CoA + Acetyl-CoA (R05506, EC 2.3.1.16). Catalysed by acetyl-CoA acyltransferase: fadI, fadA.
4-Chlorocatechol <=> 3-Chloro-cis,cis-muconate. 4-Chlorocatechol + Oxygen <=> 3-Chloro-cis,cis-muconate (R04258, EC 1.13.11.1). Catalysed by catechol 1,2-dioxygenase: catA.
cis-2-Chloro-4-carboxymethylenebut-2-en-1,4-olide <=> 2-Chloromaleylacetate. cis-2-Chloro-4-carboxymethylenebut-2-en-1,4-olide + H2O <=> 2-Chloromaleylacetate (R05511, EC 3.1.1.45). Catalysed by carboxymethylenebutenolidase: PU634_07970.
trans-4-Carboxymethylenebut-2-en-4-olide <=> 2-Maleylacetate. trans-4-Carboxymethylenebut-2-en-4-olide + H2O <=> 2-Maleylacetate (R06838, EC 3.1.1.45). Catalysed by carboxymethylenebutenolidase: PU634_07970.
Trimethylamine N-oxide <=> Trimethylamine. Trimethylamine + NADPH + H+ + Oxygen <=> Trimethylamine N-oxide + NADP+ + H2O (R05623, EC 1.14.13.148). Catalysed by trimethylamine monooxygenase: PU634_15295.
2,5-Dichloro-carboxymethylenebut-2-en-4-olide <=> 2,5-Dichloro-4-oxohex-2-enedioate. 2,5-Dichloro-carboxymethylenebut-2-en-4-olide + H2O <=> 2,5-Dichloro-4-oxohex-2-enedioate (R06835, EC 3.1.1.45). Catalysed by carboxymethylenebutenolidase: PU634_07970.
1-Hydroxymethylnaphthalene <=> 1-Naphthaldehyde. 1-Hydroxymethylnaphthalene + NAD+ <=> 1-Naphthaldehyde + NADH + H+ (R06917, EC 1.1.1.1). Catalysed by alcohol dehydrogenase: PU634_07720; S-(hydroxymethyl)glutathione dehydrogenase / alcohol dehydrogenase: PU634_02125; alcohol dehydrogenase: yiaY.
(2-Naphthyl)methanol <=> 2-Naphthaldehyde. (2-Naphthyl)methanol + NAD+ <=> 2-Naphthaldehyde + NADH + H+ (R06927, EC 1.1.1.1). Catalysed by alcohol dehydrogenase: PU634_07720; S-(hydroxymethyl)glutathione dehydrogenase / alcohol dehydrogenase: PU634_02125; alcohol dehydrogenase: yiaY.
Trinitrotoluene <=> 4-Hydroxylamino-2,6-dinitrotoluene. Trinitrotoluene + 2 NADPH + 2 H+ <=> 4-Hydroxylamino-2,6-dinitrotoluene + 2 NADP+ + H2O (R08014, EC 1.-.-.-). Catalysed by N-ethylmaleimide reductase: PU634_07835.
Trinitrotoluene <=> 4-Hydroxylamino-2,6-dinitrotoluene. Trinitrotoluene + 2 NADH + 2 H+ <=> 4-Hydroxylamino-2,6-dinitrotoluene + 2 NAD+ + H2O (R08017, EC 1.-.-.-). Catalysed by N-ethylmaleimide reductase: PU634_07835.
Trinitrotoluene <=> 2-Hydroxylamino-4,6-dinitrotoluene. Trinitrotoluene + 2 NADH + 2 H+ <=> 2-Hydroxylamino-4,6-dinitrotoluene + 2 NAD+ + H2O (R08042, EC 1.-.-.-). Catalysed by N-ethylmaleimide reductase: PU634_07835.
2-Fluorobenzoate <=> 2-Fluorocyclohexadiene-cis,cis-1,2-diol-1-carboxylate. 2-Fluorobenzoate + NADH + H+ + Oxygen <=> 2-Fluorocyclohexadiene-cis,cis-1,2-diol-1-carboxylate + NAD+ (R08100, EC 1.14.12.10). Catalysed by benzoate/toluate 1,2-dioxygenase subunit alpha: PU634_15415; benzoate/toluate 1,2-dioxygenase subunit beta: benB; benzoate/toluate 1,2-dioxygenase reductase component: benC.
2-Fluorobenzoate <=> 6-Fluorocyclohexadiene-cis,cis-1,2-diol-1-carboxylate. 2-Fluorobenzoate + NADH + H+ + Oxygen <=> 6-Fluorocyclohexadiene-cis,cis-1,2-diol-1-carboxylate + NAD+ (R08101, EC 1.14.12.10). Catalysed by benzoate/toluate 1,2-dioxygenase subunit alpha: PU634_15415; benzoate/toluate 1,2-dioxygenase subunit beta: benB; benzoate/toluate 1,2-dioxygenase reductase component: benC.
3-Fluorocatechol <=> 2-Fluoro-cis,cis-muconate. 3-Fluorocatechol + Oxygen <=> 2-Fluoro-cis,cis-muconate (R08114, EC 1.13.11.1). Catalysed by catechol 1,2-dioxygenase: catA.
5-Fluoromuconolactone <=> 2-Maleylacetate. 5-Fluoromuconolactone + H2O <=> 2-Maleylacetate + Hydrofluoric acid (R08120, EC 3.1.1.45). Catalysed by carboxymethylenebutenolidase: PU634_07970.
4-Fluorocatechol <=> 3-Fluoro-cis,cis-muconate. 4-Fluorocatechol + Oxygen <=> 3-Fluoro-cis,cis-muconate (R08115, EC 1.13.11.1). Catalysed by catechol 1,2-dioxygenase: catA.
3-Fluoro-cis,cis-muconate <=> 4-Fluoromuconolactone (R08116, EC 5.5.1.1). Catalysed by muconate cycloisomerase: PU634_15400.
4-Fluoromuconolactone <=> 2-Maleylacetate. 4-Fluoromuconolactone + H2O <=> 2-Maleylacetate + Hydrofluoric acid (R08121, EC 3.1.1.45). Catalysed by carboxymethylenebutenolidase: PU634_07970.
3-Fluorobenzoate <=> 3-Fluorocyclohexadiene-cis,cis-1,2-diol-1-carboxylate. 3-Fluorobenzoate + NADH + Oxygen + H+ <=> 3-Fluorocyclohexadiene-cis,cis-1,2-diol-1-carboxylate + NAD+ (R08108, EC 1.14.12.10). Catalysed by benzoate/toluate 1,2-dioxygenase subunit alpha: PU634_15415; benzoate/toluate 1,2-dioxygenase subunit beta: benB; benzoate/toluate 1,2-dioxygenase reductase component: benC.
3-Fluorocyclohexadiene-cis,cis-1,2-diol-1-carboxylate <=> 3-Fluorocatechol. 3-Fluorocyclohexadiene-cis,cis-1,2-diol-1-carboxylate + NAD+ <=> 3-Fluorocatechol + NADH + CO2 + H+ (R08111, EC 1.3.1.25). Catalysed by dihydroxycyclohexadiene carboxylate dehydrogenase: benD.
3-Fluorobenzoate <=> 5-Fluorocyclohexadiene-cis,cis-1,2-diol-1-carboxylate. 3-Fluorobenzoate + NADH + H+ + Oxygen <=> 5-Fluorocyclohexadiene-cis,cis-1,2-diol-1-carboxylate + NAD+ (R08109, EC 1.14.12.10). Catalysed by benzoate/toluate 1,2-dioxygenase subunit alpha: PU634_15415; benzoate/toluate 1,2-dioxygenase subunit beta: benB; benzoate/toluate 1,2-dioxygenase reductase component: benC.
5-Fluorocyclohexadiene-cis,cis-1,2-diol-1-carboxylate <=> 4-Fluorocatechol. 5-Fluorocyclohexadiene-cis,cis-1,2-diol-1-carboxylate + NAD+ <=> 4-Fluorocatechol + NADH + CO2 + H+ (R08112, EC 1.3.1.25). Catalysed by dihydroxycyclohexadiene carboxylate dehydrogenase: benD.
4-Fluorobenzoate <=> 4-Fluorocyclohexadiene-cis,cis-1,2-diol-1-carboxylate. 4-Fluorobenzoate + NADH + H+ + Oxygen <=> 4-Fluorocyclohexadiene-cis,cis-1,2-diol-1-carboxylate + NAD+ (R08110, EC 1.14.12.10). Catalysed by benzoate/toluate 1,2-dioxygenase subunit alpha: PU634_15415; benzoate/toluate 1,2-dioxygenase subunit beta: benB; benzoate/toluate 1,2-dioxygenase reductase component: benC.
4-Fluorocyclohexadiene-cis,cis-1,2-diol-1-carboxylate <=> 4-Fluorocatechol. 4-Fluorocyclohexadiene-cis,cis-1,2-diol-1-carboxylate + NAD+ <=> 4-Fluorocatechol + NADH + CO2 + H+ (R08113, EC 1.3.1.25). Catalysed by dihydroxycyclohexadiene carboxylate dehydrogenase: benD.
Tetrachlorocatechol <=> Tetrachloro-cis,cis-muconate. Tetrachlorocatechol + Oxygen <=> Tetrachloro-cis,cis-muconate (R09134, EC 1.13.11.1). Catalysed by catechol 1,2-dioxygenase: catA.
2,3,5-Trichlorodienelactone <=> 2,3,5-Trichloromaleylacetate. 2,3,5-Trichlorodienelactone + H2O <=> 2,3,5-Trichloromaleylacetate (R09136, EC 3.1.1.45). Catalysed by carboxymethylenebutenolidase: PU634_07970.
3-Chloro-2-methyldienelactone <=> 3-Chloro-2-methylmaleylacetate. 3-Chloro-2-methyldienelactone + H2O <=> 3-Chloro-2-methylmaleylacetate (R09220, EC 3.1.1.45). Catalysed by carboxymethylenebutenolidase: PU634_07970.
2-Chloro-5-methyl-cis-dienelactone <=> 2-Chloro-5-methylmaleylacetate. 2-Chloro-5-methyl-cis-dienelactone + H2O <=> 2-Chloro-5-methylmaleylacetate (R09222, EC 3.1.1.45). Catalysed by carboxymethylenebutenolidase: PU634_07970.
3,24-Dioxocholest-4-en-26-oyl-CoA <=> 3-Oxochol-4-en-24-oyl-CoA. 3,24-Dioxocholest-4-en-26-oyl-CoA + CoA <=> 3-Oxochol-4-en-24-oyl-CoA + Propanoyl-CoA (R13467, EC 2.3.1.16). Catalysed by acetyl-CoA acyltransferase: fadI, fadA.
3,22-Dioxochol-4-en-24-oyl-CoA <=> 3-Oxopregnene-20-carboxyl-CoA. 3,22-Dioxochol-4-en-24-oyl-CoA + CoA <=> 3-Oxopregnene-20-carboxyl-CoA + Acetyl-CoA (R13471, EC 2.3.1.16). Catalysed by acetyl-CoA acyltransferase: fadI, fadA.
3-[(3aS,4S,5R,7aS)-5-Hydroxy-7a-methyl-1-oxooctahydro-1H-inden-4-yl]-3-oxopropanoyl-CoA <=> (3aS,4S,5R,7aS)-5-Hydroxy-7a-methyl-1-oxooctahydro-1H-indene-4-carboxyl-CoA + Acetyl-CoA. 3-[(3aS,4S,5R,7aS)-5-Hydroxy-7a-methyl-1-oxooctahydro-1H-inden-4-yl]-3-oxopropanoyl-CoA + CoA <=> (3aS,4S,5R,7aS)-5-Hydroxy-7a-methyl-1-oxooctahydro-1H-indene-4-carboxyl-CoA + Acetyl-CoA (R13479, EC 2.3.1.16). Catalysed by acetyl-CoA acyltransferase: fadI, fadA.
9-Carboxy-6-methyl-3,7-dioxononanoyl-CoA <=> 7-Carboxy-4-methyl-5-oxoheptanoyl-CoA. 9-Carboxy-6-methyl-3,7-dioxononanoyl-CoA + CoA <=> 7-Carboxy-4-methyl-5-oxoheptanoyl-CoA + Acetyl-CoA (R13483, EC 2.3.1.16). Catalysed by acetyl-CoA acyltransferase: fadI, fadA.

Other genes on the map
torC (PU634_05760): pentaheme c-type cytochrome TorC [K03532]
torD (PU634_05750): molecular chaperone TorD [K03533]
PU634_11805: molecular chaperone TorD family protein [K03533]
fdx (PU634_10975): ISC system 2Fe-2S type ferredoxin [K04755]

Modules complete in this genome
Ectoine biosynthesis, aspartate => ectoine (M00033)
Pentose phosphate pathway, non-oxidative phase, fructose-6P => ribose-5P (M00007)
Assimilatory sulfate reduction, sulfate => H2S (M00176)
Benzoate degradation, benzoate => catechol / methylbenzoate => methylcatechol (M00551)
Catechol ortho-cleavage, catechol => 3-oxoadipate (M00568)
Phosphate acetyltransferase-acetate kinase pathway, acetyl-CoA => acetate (M00579)
CAM (Crassulacean acid metabolism), dark (M00168)
Dimethylsulfoniopropionate (DMSP) degradation, cleavage pathway, DMSP => acetyl-CoA (M00991)
Methylcitrate cycle (M00982)
